Cardiolipin Biosynthesis CL(a-13:0/15:0/22:0/i-22:0) (SMP0311249)

Organism: Mus musculus
Category: Metabolite Pathway / Metabolic

Summary
Cardiolipin (CL) is an important component of the inner mitochondrial membrane where it constitutes about 20% of the total lipid composition. It is essential for the optimal function of numerous enzymes that are involved in mitochondrial energy metabolism (Wikipedia). Cardiolipin biosynthesis occurs mainly in the mitochondria, but there also exists an alternative synthesis route for CDP-diacylglycerol that takes place in the endoplasmic reticulum. This second route may supplement this pathway. All membrane-localized enzymes are coloured dark green in the image. First, dihydroxyacetone phosphate (or glycerone phosphate) from glycolysis is used by the cytosolic enzyme glycerol-3-phosphate dehydrogenase [NAD(+)] to synthesize sn-glycerol 3-phosphate. Second, the mitochondrial outer membrane enzyme glycerol-3-phosphate acyltransferase esterifies an acyl-group to the sn-1 position of sn-glycerol 3-phosphate to form 1-acyl-sn-glycerol 3-phosphate (lysophosphatidic acid or LPA). Third, the enzyme 1-acyl-sn-glycerol-3-phosphate acyltransferase converts LPA into phosphatidic acid (PA or 1,2-diacyl-sn-glycerol 3-phosphate) by esterifying an acyl-group to the sn-2 position of the glycerol backbone. PA is then transferred to the inner mitochondrial membrane to continue cardiolipin synthesis. Fourth, magnesium-dependent phosphatidate cytidylyltransferase catalyzes the conversion of PA into CDP-diacylglycerol. Fifth, CDP-diacylglycerol--glycerol-3-phosphate 3-phosphatidyltransferase synthesizes phosphatidylglycerophosphate (PGP). Sixth, phosphatidylglycerophosphatase and protein-tyrosine phosphatase dephosphorylates PGP to form phosphatidylglycerol (PG). Last, cardiolipin synthase catalyzes the synthesis of cardiolipin by transferring a phosphatidyl group from a second CDP-diacylglycerol to PG. It requires a divalent metal cation cofactor.

Reactions among these elements
1. Dihydroxyacetone phosphate + NADH => Glycerol 3-phosphate + NAD; catalysed by Glycerol-3-phosphate dehydrogenase [NAD(+)], cytoplasmic (Gpd1)
2. Anteisotridecanoyl-CoA + Glycerol 3-phosphate => Coenzyme A + LysoPA(a-13:0/0:0); catalysed by Glycerol-3-phosphate acyltransferase

Proteins
Glycerol-3-phosphate dehydrogenase [NAD(+)], cytoplasmic (Gpd1, P13707); Glycerol-3-phosphate dehydrogenase [NAD(+)], cytoplasmic (Gpd1, Q5DTS5); 1-Acyl-sn-glycerol-3-phosphate acyltransferase epsilon (Agpat5, Q9D1E8); 1-acyl-sn-glycerol-3-phosphate acyltransferase epsilon (Agpat5, Q8CGN6); Phosphatidate cytidylyltransferase 2 (Cds2, Q99L43); Phosphatidate cytidylyltransferase 2 (Cds2, Q6NSU1); CDP-diacylglycerol--glycerol-3-phosphate 3-phosphatidyltransferase, mitochondrial (Pgs1, Q8BHF7); CDP-diacylglycerol--glycerol-3-phosphate 3-phosphatidyltransferase, mitochondrial (Pgs1, Q8R4R7); Phosphatidylglycerophosphatase and protein-tyrosine phosphatase 1 (Ptpmt1, Q66GT5); Phosphatidylglycerophosphatase and protein-tyrosine phosphatase 1 (Ptpmt1, Q9D622); Glycerol-3-phosphate acyltransferase; Cardiolipin synthase

Genes in the diagram
Gpam, Crls1

Metabolites
Anteisotridecanoyl-CoA; Coenzyme A; Cytidine monophosphate; Cytidine triphosphate; Dihydroxyacetone phosphate; Glycerol 3-phosphate; Hydrogen Ion; LysoPA(a-13:0/0:0); NAD; NADH; Pentadecanoyl-CoA; PG(16:0/16:0); Phosphate; Pyrophosphate; Water

References
PMID 3027100, PMID 3755721, PMID 3015943, PMID 1721057, PMID 16682971, PMID 16141072